# Cardiolipin Biosynthesis CL(10:0/16:1(11Z)/20:1(11Z)/24:0) (SMP0004636, PW005434)

Organism: Saccharomyces cerevisiae
Category: Metabolite Pathway / Metabolic

## Description
The biosynthesis of cardiolipin (CL) begins in the endoplasmic reticulum. Glycerone phosphate interacts with an NADPH resulting in the release of NADP and glycerol 3-phosphate. Glycerol 3-phosphate reacts with glycerol-3-phosphate O-acyltransferase resulting in the release of 1-acyl-sn-glycerol 3-phosphate (lysophosphatidic acid or LysoPA). The resulting compound reacts with an acyl-CoA via lysophosphatidate acyltransferase, resulting in the release of a phosphatidic acid (PA or 1,2-diacyl-sn-glycerol 3-phosphate). Phosphatidic acid is transported to the mitochondrial outer membrane. Once in, it gets transported into the mitochondrial inner membrane. The phosphatidic acid reacts with cytidine triphosphate through a phosphatidate cytidyltransferase resulting in the release of a CDP-diacylglycerol (CDP-DG). The resulting compound reacts with a glycerol 3-phosphate through a CDP-diacylglycerol-glycerol-3-phosphate 3-phosphatidyltransferase resulting in the release of cytidine monophosphate and phosphatidylglycerophosphate (PGP). PGP reacts with phosphatidylglycerophosphatase GEP4 resulting in the release of phosphatidylglycerol (PG). PG reacts with a CDP-DG through a cardiolipin synthase resulting in the release of CL and cytidine monophosphate. Cardiolipin remodelling begins with the removal of an acyl chain to form 1-monolysocardiolipin (1-MLCL) via the lipase Cld1p. This is followed by the enzyme Taz1p transferring an acyl chain from a phospholipid (e.g. phosphatidylcholine) to reform cardiolipin.

## Reactions and transport
1. Hydrogen Ion + Glycerone phosphate + NADPH => NADP + Glycerol 3-phosphate
2. (2E)-Hexadecenoyl-CoA + Glycerol 3-phosphate => Coenzyme A + 1-palmitoylglycerol 3-phosphate; catalyst: Glycerol-3-phosphate O-acyltransferase (GPT2, SCT1)
3. Palmityl-CoA + 1-palmitoylglycerol 3-phosphate => Coenzyme A + PA(10:0/16:1(11Z)); catalyst: oleoyl-CoA: lysophosphatidate acyltransferase (LOA1, ALE1, TGL4, SLC1, TGL5)
4. Transport: PA(10:0/16:1(11Z)) [Endoplasmic Reticulum] => PA(10:0/16:1(11Z)) [Mitochondrial Outer Membrane]; transporter: ERMES COMPLEX (MMM1, MDM12, MDM10, MDM34)
5. Transport: PA(10:0/16:1(11Z)) [Mitochondrial Outer Membrane] => PA(10:0/16:1(11Z)) [Inner Membrane]; transporter: Ups1/Mdm35p heterodimer (UPS1, MDM35)
6. PA(10:0/16:1(11Z)) + Cytidine triphosphate + Hydrogen Ion => Pyrophosphate + CDP-DG(10:0/16:1(11Z)); catalyst: Phosphatidate cytidylyltransferase (CDS1, TAM41); EC 2.7.7.41
7. CDP-DG(10:0/16:1(11Z)) + Glycerol 3-phosphate => Cytidine monophosphate + PGP(16:0/16:0) + Hydrogen Ion; catalyst: CDP-diacylglycerol--glycerol-3-phosphate 3-phosphatidyltransferase (PGS1); EC 2.7.8.5
8. Water + PGP(16:0/16:0) => PG(16:0/16:0) + Phosphate; catalyst: Phosphatidylglycerophosphatase GEP4, mitochondrial (GEP4); EC 3.1.3.27
9. PG(16:0/16:0) + CDP-DG(20:1(11Z)/24:0) => Cytidine monophosphate + Hydrogen Ion + CL(10:0/16:1(11Z)/20:1(11Z)/24:0); catalyst: Cardiolipin synthase (CMP-forming) (CRD1); EC 2.7.8.41
10. CL(10:0/16:1(11Z)/20:1(11Z)/24:0) => CL(10:0/16:1(11Z)/20:1(11Z)/24:0) (the change is not specified)
11. CL(10:0/16:1(11Z)/20:1(11Z)/24:0) => 1-MLCL(0:0/16:0/16:0/16:0); catalyst: lipase Cldp1 (CENPK1137D_3078)
12. 1-MLCL(0:0/16:0/16:0/16:0) => 2-MLCL(16:0/16:0/16:0/0:0)
13. 2-MLCL(16:0/16:0/16:0/0:0) => 2-MLCL(16:0/16:0/16:0/0:0) (the change is not specified)
14. 2-MLCL(16:0/16:0/16:0/0:0) => CL(10:0/16:1(11Z)/20:1(11Z)/24:0); catalyst: transacylase Taz1p (CENPK1137D_1833)

## Proteins
Glycerol-3-phosphate O-acyltransferase 2 (GPT2, P36148); Glycerol-3-phosphate O-acyltransferase 1 (SCT1, P32784); acyl-CoA:lyso-phospholipid acyltransferase (ALE1, Q08548); Probable 1-acyl-sn-glycerol-3-phosphate acyltransferase (SLC1, P33333); Lipase 4 (TGL4, P36165); Lysophosphatidic acid:oleoyl-CoA acyltransferase 1 (LOA1, Q06508); Lipase 5 (TGL5, Q12043); CDP-diacylglycerol--glycerol-3-phosphate 3-phosphatidyltransferase (PGS1, P25578); Phosphatidate cytidylyltransferase, mitochondrial (TAM41, P53230); Phosphatidylglycerophosphatase GEP4, mitochondrial (GEP4, P38812); Protein UPS1, mitochondrial (UPS1, Q05776); Mitochondrial distribution and morphology protein 34 (MDM34, P53083); Phosphatidate cytidylyltransferase (CDS1, P38221); Mitochondrial distribution and morphology protein 35 (MDM35, O60200); Maintenance of mitochondrial morphology protein 1 (MMM1, P41800); Mitochondrial distribution and morphology protein 10 (MDM10, P18409); Mitochondrial distribution and morphology protein 12 (MDM12, Q92328); Cardiolipin synthase (CMP-forming) (CRD1, Q07560); lipase Cldp1 (CENPK1137D_3078, N1P9W4); transacylase Taz1p (CENPK1137D_1833, N1NWI7)

## Metabolites
(2E)-Hexadecenoyl-CoA; 1-MLCL(0:0/16:0/16:0/16:0); 1-palmitoylglycerol 3-phosphate; 2-MLCL(16:0/16:0/16:0/0:0); CDP-DG(10:0/16:1(11Z)); CDP-DG(20:1(11Z)/24:0); CL(10:0/16:1(11Z)/20:1(11Z)/24:0); Coenzyme A; Cytidine monophosphate; Cytidine triphosphate; Glycerol 3-phosphate; Glycerone phosphate; Hydrogen Ion; NADP; NADPH; PA(10:0/16:1(11Z)); PG(16:0/16:0); PGP(16:0/16:0); Palmityl-CoA; Phosphate; Pyrophosphate; Water

## References
PMID 8196651, PMID 7961476, PMID 15210723, PMID 7476212, PMID 8789261, PMID 9169874, PMID 11544256, PMID 8196765, PMID 24374639, PMID 7608137, PMID 1332308, PMID 8972579, PMID 8203164